Model Exported from COBRA Toolbox (emilpaulitz/PCM): Nicotinate and nicotinamide metabolism
Organism: Arabidopsis thaliana
12 reactions and 44 genes.

1. L-aspartate:oxygen oxidoreductase (R00481), EC 1.4.3.16
   O2, oxygen + Aspartate → Hydrogen peroxide + iminoaspartate  (chloroplast)
   Genes: LOC120008995 or LOC120011266

2. NADPH:NAD+ oxidoreductase (R00112), EC 1.6.1.1, 1.6.1.2, 1.6.1.3
   NAD+ + NADPH ⇌ NADH + NADP+  (chloroplast)

3. NAD+ phosphohydrolase (R00103), EC 3.6.1.22, 3.6.1.9
   H2O, water + NAD+ → Adenosine 5-monophosphate + 2 H+, proton + Nicotinamide D-ribonucleotide  (chloroplast)
   Genes: NUDX19 [At5g20070]
   Note: Imported from aragem model, gpr from Uniprot

4. nicotinamide amidohydrolase (R01268), EC 3.5.1.19
   H2O, water + H+, proton + Nicotinamide → Ammonia + Nicotinate  (chloroplast)
   Genes: GRMZM2G022192_T01.CDS or GRMZM5G819320_T01.CDS or GRMZM2G022192_T03.CDS or GRMZM5G819320_T02.CDS or GRMZM2G022192_T02.CDS or GRMZM2G443495_T02.CDS or GRMZM2G053466_T07.CDS or GRMZM2G169087_T01.CDS or GRMZM2G117614_T01.CDS or GRMZM2G053466_T08.CDS or GRMZM2G117614_T04.CDS or GRMZM2G111309_T01.CDS or GRMZM2G053466_T04.CDS or GRMZM2G443495_T04.CDS or GRMZM2G443495_T05.CDS or GRMZM2G159542_T02.CDS or GRMZM2G117614_T03.CDS or GRMZM2G443495_T01.CDS or GRMZM2G053466_T03.CDS or GRMZM2G159542_T01.CDS or GRMZM2G053466_T01.CDS or GRMZM2G053466_T02.CDS or GRMZM2G103825_T01.CDS or GRMZM2G023023_T01.CDS or GRMZM2G053466_T06.CDS or GRMZM2G443495_T03.CDS or GRMZM2G117614_T02.CDS or GRMZM2G053466_T05.CDS
   Note: Evidence and GPR from Uniprot or BRENDA

5. 5-phospho-alpha-D-ribose 1-diphosphate:nicotinate ligase (ADP, diphosphate-forming) (R01724), EC 6.3.4.21
   H2O, water + Adenosine 5-triphosphate + 5-Phosphoribosyl 1-pyrophosphate + Nicotinate → Adenosine 5-diphosphate + Orthophosphate + Diphosphate, Pyrophosphate + H+, proton + Nicotinic acid ribonucleotide  (chloroplast)
   Genes: Potri.007G045400 or Potri.005G139800
   Note: Evidence and GPR from Uniprot or BRENDA

6. ATP:nicotinamide-nucleotide adenylyltransferase (R00137), EC 2.7.7.1, 2.7.7.18
   Adenosine 5-triphosphate + H+, proton + Nicotinamide D-ribonucleotide → NAD+ + Diphosphate, Pyrophosphate  (chloroplast)
   Genes: unknown gene
   Note: Evidence and GPR from Uniprot or BRENDA

7. ATP:nicotinamide-nucleotide adenylyltransferase (R03005), EC 2.7.7.1, 2.7.7.18
   Adenosine 5-triphosphate + H+, proton + Nicotinic acid ribonucleotide → Diphosphate, Pyrophosphate + Deamino-NAD+  (chloroplast)
   Genes: Potri.005G032300 or Potri.013G021900 or Potri.T047200
   Note: Evidence and GPR from Uniprot or BRENDA

8. deamino-NAD+ nucleotidohydrolase (R03004), EC 3.6.1.22, 3.6.1.9
   H2O, water + Deamino-NAD+ → Adenosine 5-monophosphate + 2 H+, proton + Nicotinic acid ribonucleotide  (chloroplast)
   Genes: NUDX19 [At5g20070]
   Note: Imported from aragem model, gpr from Uniprot

9. deamido-NAD+:ammonia ligase (AMP-forming) (R00189), EC 6.3.1.5, 6.3.5.1
   Adenosine 5-triphosphate + Ammonia + Deamino-NAD+ → NAD+ + Diphosphate, Pyrophosphate + Adenosine 5-monophosphate + H+, proton  (chloroplast)
   Genes: unknown gene
   Note: Evidence and GPR from Uniprot or BRENDA

10. deamido-NAD+:L-glutamine amido-ligase (AMP-forming) (R00257), EC 6.3.5.1
   H2O, water + Adenosine 5-triphosphate + Glutamine + Deamino-NAD+ → NAD+ + Diphosphate, Pyrophosphate + Adenosine 5-monophosphate + Glutamate + H+, proton  (chloroplast)
   Genes: Potri.003G143700 or Potri.001G087400
   Note: Evidence and GPR from Uniprot or BRENDA

11. NADP+ 2'-phosphohydrolase (R00118), EC 3.1.3.108
   H2O, water + NADP+ → NAD+ + Orthophosphate  (chloroplast)
   Genes: GRMZM5G839422_T01.CDS or GRMZM2G110063_T01.CDS or GRMZM2G110063_T02.CDS
   Note: Evidence and GPR from Uniprot or BRENDA

12. succinate-semialdehyde:NAD+ oxidoreductase (R00713), EC 1.2.1.16, 1.2.1.24
   H2O, water + NAD+ + Succinate semialdehyde → NADH + H+, proton + Succinate  (chloroplast)
   Genes: Potri.016G102000 or Potri.010G174000 or Potri.008G081900
   Note: Evidence and GPR from Uniprot or BRENDA